HepG2 (SysBioChalmers/EnzymeConstrained_humanModels): Glycine, serine and threonine metabolism
Organism: an organism or community that the file does not name
59 reactions and 61 genes.

reaction | equation | compartment | EC | gene rule | PMID
HMR_0457 | ATP + glycerate → 3-phospho-D-glycerate + ADP | cytosol | 2.7.1.31 | GLYCTK | -
HMR_3839 | 3-phospho-D-glycerate + NAD+ ⇌ 3-phosphonooxypyruvate + H+ + NADH | cytosol | 1.1.1.95 | PHGDH or UBAC2 | -
HMR_3841 | 3-phosphonooxypyruvate + glutamate ⇌ 3-phosphoserine + AKG | cytosol | 2.6.1.52 | PSAT1 | -
HMR_3843 | 3-phosphoserine + H2O → Pi + serine | cytosol | 3.1.3.3 | VPS29 or PSPH or ENSG00000226278 | -
HMR_3845 | serine + THF ⇌ 5,10-methylene-THF + glycine + H2O | cytosol | 2.1.2.1 | SHMT1 | -
HMR_3901 | glycine + SAM → SAH + sarcosine | cytosol | 2.1.1.20 | GNMT | -
HMR_4700: N, N-Dimethylglycine:Electron-Transfer Flavoprotein Oxidoreductase (Demethylating) | formaldehyde + H+ + NADPH + sarcosine ⇌ dimethylglycine + H2O + NADP+ | cytosol | 1.5.8.4 | PDPR or DMGDH | -
HMR_4582 | arginine + glycine ⇌ guanidinoacetate + ornithine | cytosol | 2.1.4.1 | GATM | -
HMR_3883 | serine → NH3 + pyruvate | cytosol | 4.3.1.17, 4.3.1.19 | SDS or SDSL or SRR | -
HMR_4198 | pyruvate + serine → alanine + hydroxypyruvate | cytosol | 2.6.1.51 | AGXT | -
HMR_4199 | H2O + N-acetyl-L-alanine ⇌ acetate + alanine | cytosol | 3.5.1.14 | ABHD14A-ACY1 or ACY1 | -
HMR_4937 | alanine + GSH ⇌ cys-gly + gamma-L-glutamyl-L-alanine | cytosol | 2.3.2.2 | GGT5 or GGT1 or GGTLC2 or GGT7 or GGT2 or GGT6 or ENSG00000183038 | -
HMR_4466 | hydroxypyruvate → 2-hydroxy-3-oxopropanoate | cytosol | 5.3.1.22 | HYI | -
HMR_4200 | serine → dehydroalanine + H2O | cytosol | 4.3.1.17, 4.3.1.19 | SDS or SDSL or SRR | -
HMR_3974 | dehydroalanine + H2O → NH3 + pyruvate | cytosol | 4.3.1.17, 4.3.1.19 | SDS or SDSL or SRR | -
HMR_0460 | ATP + glycerate → 3-phospho-D-glycerate + ADP | mitochondria | 2.7.1.31 | GLYCTK | -
HMR_3750 | CoA + isobutyrylglycine ⇌ glycine + isobutyryl-CoA | mitochondria | 2.3.1.13 | GLYAT or GLYATL2 or GLYATL1 | -
HMR_3771 | CoA + isovalerylglycine ⇌ glycine + isovaleryl-CoA | mitochondria | 2.3.1.13 | GLYAT or GLYATL2 or GLYATL1 | -
HMR_3772 | 3-methylcrotonoylglycine + CoA ⇌ 3-methylcrotonyl-CoA + glycine | mitochondria | 2.3.1.13 | GLYAT or GLYATL2 or GLYATL1 | -
HMR_3770 | 3-methylcrotonyl-CoA + FADH2 ⇌ FAD + isovaleryl-CoA | mitochondria | 1.3.8.5 | ACADSB | -
HMR_3782 | 2-methylbutyryl-CoA + glycine ⇌ 2-methylbutyrylglycine + CoA | mitochondria | 2.3.1.13 | GLYAT or GLYATL2 or GLYATL1 | -
HMR_3847 | CoA + L-2-amino-3-oxobutanoic acid ⇌ acetyl-CoA + glycine | mitochondria | 2.3.1.29 | GCAT | -
HMR_3794 | CoA + N-acetyl-L-alanine ⇌ acetyl-CoA + alanine | mitochondria | 2.3.1.1 | NAGS | -
HMR_4788 | alanine + glyoxalate → glycine + pyruvate | mitochondria | 2.6.1.44 | AGXT2 or AGXT | -
HMR_3939 | 2-amino-3-oxoadipate + CoA ⇌ glycine + succinyl-CoA | mitochondria | 2.3.1.37 | ALAS1 or ALAS2 or CPNE7 | -
HMR_4742 | glycine + succinyl-CoA → 5-aminolevulinate + CO2 + CoA | mitochondria | 2.3.1.37 | ALAS1 or ALAS2 or CPNE7 | -
HMR_4792 | 5,10-methylene-THF + glycine + H2O ⇌ serine + THF | mitochondria | 2.1.2.1 | SHMT2 | -
HMR_8434 | S-aminomethyldihydrolipoamide + THF → 5,10-methylene-THF + dihydrolipoamide + NH3 | mitochondria | 1.8.1.4, 2.1.2.10 | DLD or GCSH or AMT or GLDC | -
HMR_6409 | H+ + lipoamide + NADH ⇌ dihydrolipoamide + NAD+ | mitochondria | 1.8.1.4, 2.1.2.10 | DLD or GCSH or AMT or GLDC | -
HMR_8436 | S-aminomethyldihydrolipoylprotein + THF → 5,10-methylene-THF + dihydrolipoylprotein + NH3 | mitochondria | 1.8.1.4, 2.1.2.10 | DLD or GCSH or AMT or GLDC | -
HMR_8437 | H+ + lipoylprotein + NADH ⇌ dihydrolipoylprotein + NAD+ | mitochondria | 1.8.1.4, 2.1.2.10 | DLD or GCSH or AMT or GLDC | -
HMR_8433 | glycine + lipoamide → CO2 + S-aminomethyldihydrolipoamide | mitochondria | 1.8.1.4, 2.1.2.10 | DLD or GCSH or AMT or GLDC | -
HMR_8435 | glycine + lipoylprotein → CO2 + S-aminomethyldihydrolipoylprotein | mitochondria | 1.4.4.2 | DLD or GCSH or AMT or GLDC | -
HMR_3752 | FADH2 + methacrylyl-CoA ⇌ FAD + isobutyryl-CoA | mitochondria | 1.3.8.5 | ACADSB | -
HMR_3784 | 2-methylbutyryl-CoA + FAD ⇌ FADH2 + tiglyl-CoA | mitochondria | 1.3.8.5 | ACADSB | -
HMR_3849 | H2O + O2 + sarcosine → formaldehyde + glycine + H2O2 | peroxisome | 1.5.3.1, 1.5.99.1 | SARDH or PIPOX | -
HMR_4789 | glycine + H2O + O2 → glyoxalate + H2O2 + NH3 | peroxisome | 1.4.3.3 | DAO | -
HMR_4791 | alanine + glyoxalate → glycine + pyruvate | peroxisome | 2.6.1.44 | AGXT | -
HMR_4467 | pyruvate + serine → alanine + hydroxypyruvate | peroxisome | 2.6.1.51 | AGXT | -
HMR_3852 | aminoacetone + H2O + O2 → H2O2 + methylglyoxal + NH3 | cytosol | 1.4.3.21 | AOC3 | -
HMR_3856 | H+ + methylglyoxal + NADH → D-lactaldehyde + NAD+ | cytosol | 1.1.1.79, 1.1.1.81 | GRHPR | -
HMR_3860 | L-2-amino-3-oxobutanoic acid → aminoacetone + CO2 | mitochondria | - | - | -
HMR_4584 | ATP + creatine ⇌ ADP + creatine-phosphate + 2 H+ | cytosol | 2.7.3.2 | CKM or CKMT2 or CKB or CKMT1A or CKMT1B | -
HMR_4696 | choline + NAD+ → betaine_aldehyde + H+ + NADH | cytosol | 1.1.99.1 | CHDH | -
HMR_4697 | betaine_aldehyde + H2O + NAD+ → betaine + 2 H+ + NADH | cytosol | 1.2.1.8 | ALDH7A1 or LOC642502 | -
HMR_4699 | betaine + homocysteine → dimethylglycine + methionine | cytosol | 2.1.1.5 | BHMT2 or BHMT | -
HMR_4698 | betaine_aldehyde + H2O + NADP+ → betaine + 2 H+ + NADPH | cytosol | 1.2.1.8 | ALDH7A1 or LOC642502 | -
HMR_8439 | dimethylglycine + FAD + H2O → FADH2 + formaldehyde + sarcosine | mitochondria | 1.5.8.4 | DMGDH | -
HMR_8441 | choline + FAD → betaine_aldehyde + FADH2 | mitochondria | 1.1.99.1 | CHDH | -
HMR_8440 | betaine_aldehyde + H2O + NAD+ → betaine + 2 H+ + NADH | mitochondria | 1.2.1.8 | ALDH7A1 or LOC642502 | -
HMR_9718 | ATP + homoserine → ADP + O-phospho-L-homoserine | cytosol | 2.7.1.39 | - | -
HMR_9486 | H2O + O-phospho-L-homoserine → Pi + threonine | cytosol | 4.2.3.1 | THNSL1 | -
HMR_4284 | threonine → acetaldehyde + glycine | cytosol | - | - | -
HMR_4348 | threonine → 2-oxobutyrate + NH3 | cytosol | 4.3.1.19 | SDS or SDSL | -
HMR_8442 | 2-oxobutyrate + CoA + NAD+ → CO2 + H+ + NADH + propanoyl-CoA | cytosol | 1.2.7.2 | - | -
HMR_5392 | 5 ATP + 5 glutamate + THF → 5 ADP + 5 Pi + THF-hexaglutamate | cytosol | 6.3.2.17 | FPGS | -
HMR_5393 | 5 H2O + THF-hexaglutamate → 5 glutamate + THF | cytosol | 3.4.19.9 | GGH | -
HMR_7702 | glyoxalate + H+ + NADPH ⇌ glycolate + NADP+ | cytosol | 1.1.1.79, 1.1.1.81 | GRHPR | -
HMR_7703 | glycolate + O2 → glyoxalate + H2O2 | cytosol | 1.1.3.15 | HAO1 or HAO2 | -

Genes: GLYCTK, GLYAT, GLYATL2, GLYATL1, ACADSB, NAGS, PHGDH, UBAC2, PSAT1, VPS29, PSPH, ENSG00000226278, SHMT1, GCAT, SARDH, PIPOX, AOC3, GRHPR, SDS, SDSL, SRR, GNMT, ALAS1, ALAS2, CPNE7, AGXT, ABHD14A-ACY1, ACY1, HYI, GATM, CKM, CKMT2, CKB, CKMT1A, CKMT1B, CHDH, ALDH7A1, LOC642502, BHMT2, BHMT, PDPR, DMGDH, AGXT2, DAO, SHMT2, GGT5, GGT1, GGTLC2, GGT7, GGT2, GGT6, ENSG00000183038, FPGS, GGH, DLD, GCSH, AMT, GLDC, HAO1, HAO2, THNSL1